Reactions with no subsystem in Sulfobacillus acidophilus (strain TPY) (part 1 of 5)
Subsystem of Path2Models BMID000000140510, a genome-scale metabolic model of Sulfobacillus acidophilus (strain TPY). It holds 736 reactions and 556 genes.

1. Coenzyme B:coenzyme M:methanophenazine oxidoreductase (MNXR36583_i), EC 1.8.98.1
   coenzyme M + Coenzyme B ⇌ CoM-S-S-CoB(4-)  (intracellular)
   Genes: TPY_3530 or TPY_3531 or TPY_3529

2. MNXR8196_i, EC 1.8.98.1
   methanophenazine + coenzyme M + coenzyme B(3-) ⇌ CoM-S-S-CoB(4-) + dihydromethanophenazine  (intracellular)
   Genes: MetaCyc_GH78_3516_MONOMER

3. Cystathionine L-homocysteine-lyase (deaminating) (MNXR14767_i), EC 4.4.1.8
   H2O + cystathionine ⇌ homocysteine zwitterion + NH4(+) + pyruvate  (intracellular)
   Genes: TPY_1266 or TPY_1267

4. MNXR2930_i, EC 2.1.1.10
   H(+) + 2 L-methionine zwitterion ⇌ S-methyl-L-methionine zwitterion + homocysteine zwitterion  (intracellular)
   Genes: MetaCyc_GH78_2935_MONOMER

5. MNXR21402_i
   N-acetylmuramoyl-L-alanyl-D-isoglutaminyl-N-(β-D-asparatyl)-L-lysyl-D-alanine-diphosphoundecaprenyl-N-acetylglucosamine + NH4(+) ⇌ N-acetylmuramoyl-L-alanyl-D-isoglutaminyl-N-(β-D-asparaginyl)-L-lysyl-D-alanine-diphosphoundecaprenyl-N-acetylglucosamine + H2O  (intracellular)

6. MNXR62355_i, EC 2.4.1.129
   H(+) + a peptidoglycan dimer (tetrapeptide) + Undecaprenyl diphosphate ⇌ 2 N-acetylmuramoyl-L-alanyl-D-isoglutaminyl-N-(β-D-asparaginyl)-L-lysyl-D-alanine-diphosphoundecaprenyl-N-acetylglucosamine  (intracellular)
   Genes: MetaCyc_GH78_284_MONOMER or MetaCyc_GH78_3478_MONOMER

7. MNXR21404_i
   H(+) + N-acetylmuramoyl-L-alanyl-D-glutamyl-L-lysyl-D-alanine-diphosphoundecaprenyl-N-acetylglucosamine + NH4(+) ⇌ H(+) + N-acetylmuramoyl-L-alanyl-D-isoglutaminyl-L-lysyl-D-alanyl-diphosphoundecaprenyl-N-acetylglucosamine + H2O  (intracellular)

8. MNXR21403_i, EC 6.3.1.12
   H(+) + N-acetylmuramoyl-L-alanyl-D-isoglutaminyl-N-(β-D-asparatyl)-L-lysyl-D-alanine-diphosphoundecaprenyl-N-acetylglucosamine + ADP + phosphate ⇌ N-acetylmuramoyl-L-alanyl-D-isoglutaminyl-L-lysyl-D-alanyl-diphosphoundecaprenyl-N-acetylglucosamine + ATP + D-aspartate(1-)  (intracellular)

9. acetyl-phosphate ammonia:thioredoxin disulfide oxidoreductase(glycine-forming) (MNXR8038_i), EC 1.21.4.2
   H(+) + thioredoxin + glycine + phosphate ⇌ thioredoxin disulfide + NH4(+) + H2O + acetyl phosphate(2-)  (intracellular)

10. MNXR62931_i, EC 1.4.3.19
   H(+) + 2-iminoacetate + H2O ⇌ NH4(+) + glyoxylate  (intracellular)

11. MNXR22522_i
   2 H2O + acetyl-CoA(4-) ⇌ 5 H(+) + CoA + glyoxylate  (intracellular)

12. sarcosine:oxygen oxidoreductase (deaminating) (MNXR8029_i), EC 1.4.3.19
   H2O + sarcosine + dioxygen ⇌ hydrogen peroxide + methylammonium + glyoxylate  (intracellular)
   Genes: MetaCyc_GH78_889_MONOMER or MetaCyc_GH78_3619_MONOMER

13. N-ethylglycine:oxygen oxidoreductase (deaminating) (MNXR8030_i), EC 1.4.3.19
   H2O + N-ethylglycine zwitterion + dioxygen ⇌ hydrogen peroxide + glyoxylate + ethylamine  (intracellular)
   Genes: MetaCyc_GH78_3619_MONOMER

14. MNXR3074_i, EC 4.1.3.1
   D-threo-isocitrate(3-) ⇌ succinate(2-) + glyoxylate  (intracellular)
   Genes: MetaCyc_GH78_123_MONOMER

15. glycine:NAD+ oxidoreductase (deaminating) (MNXR7278_i), EC 1.4.1.1, 1.4.1.10
   H2O + glycine + NAD(+) ⇌ H(+) + NADH(2-) + NH4(+) + glyoxylate  (intracellular)
   Genes: MetaCyc_GH78_2797_MONOMER or MetaCyc_GH78_2798_MONOMER

16. RXN-13990
   L-4-hydroxy-2-keto-glutarate: C5H4O6 ⇌ glyoxylate + pyruvate  (intracellular)
   Genes: MetaCyc_GH78_1971_MONOMER

17. 2-Acetolactate pyruvate-lyase (carboxylating) (MNXR56370_i), EC 2.2.1.6
   pyruvate + 2-Hydroxyethyl-ThPP ⇌ H(+) + 2-acetyllactate + Thiamine diphosphate  (intracellular)
   Genes: TPY_0673 or TPY_0677

18. MNXR63289_i
   H(+) + 2-acetyllactate + an oxidized electron acceptor ⇌ CO(2) + butane-2,3-dione + AH2  (intracellular)

19. succinate:acceptor oxidoreductase (MNXR56677_i), EC 1.3.99.1
   AH2 + fumarate(2-) ⇌ succinate(2-) + an oxidized electron acceptor  (intracellular)
   Genes: TPY_3361 or TPY_3362 or MetaCyc_GH78_3355_MONOMER

20. NADH:acceptor oxidoreductase (MNXR56309_i), EC 1.6.99.3, 1.6.99.5
   H(+) + NADH(2-) + an oxidized electron acceptor ⇌ AH2 + NAD(+)  (intracellular)
   Genes: MetaCyc_GH78_572_MONOMER or MetaCyc_GH78_858_MONOMER or MetaCyc_GH78_859_MONOMER or MetaCyc_GH78_861_MONOMER or MetaCyc_GH78_862_MONOMER or MetaCyc_GH78_1041_MONOMER or MetaCyc_GH78_2913_MONOMER or MetaCyc_GH78_3672_MONOMER or MetaCyc_GH78_597_MONOMER or MetaCyc_GH78_856_MONOMER or MetaCyc_GH78_860_MONOMER or MetaCyc_GH78_863_MONOMER or MetaCyc_GH78_865_MONOMER or MetaCyc_GH78_866_MONOMER or MetaCyc_GH78_867_MONOMER or MetaCyc_GH78_1036_MONOMER or MetaCyc_GH78_1037_MONOMER or MetaCyc_GH78_1038_MONOMER or MetaCyc_GH78_1039_MONOMER or MetaCyc_GH78_1040_MONOMER or MetaCyc_GH78_1046_MONOMER

21. MNXR57578_i, EC 4.1.99.19
   2 H(+) + 2-iminoacetate + 5'-deoxyadenosine + L-methionine zwitterion + 4-methylphenol + an oxidized electron acceptor ⇌ S-adenosyl-L-methionine + AH2 + L-tyrosine zwitterion  (intracellular)

22. MNXR62000_i
   pyruvate + AH2 ⇌ (S)-lactate + an oxidized electron acceptor  (intracellular)

23. MNXR63676_i
   AH2 + benzoylsuccinyl-CoA ⇌ 2-carboxymethyl-3-hydroxyphenylpropionyl-CoA + an oxidized electron acceptor  (intracellular)
   Genes: MetaCyc_GH78_145_MONOMER or MetaCyc_GH78_3804_MONOMER

24. MNXR62255_i
   2 H(+) + ascorbate + an oxidized electron acceptor ⇌ AH2 + Ascorbate radical  (intracellular)

25. formate:acceptor oxidoreductase (MNXR57340_i), EC 1.1.99.33
   H(+) + formate + an oxidized electron acceptor ⇌ CO(2) + AH2  (intracellular)
   Genes: MetaCyc_GH78_2915_MONOMER or MetaCyc_GH78_3054_MONOMER or MetaCyc_GH78_3561_MONOMER

26. MNXR62780_i
   H2O + an oxidized electron acceptor + 4-oxo-4-(pyridin-3-yl)butanoate ⇌ AH2 + 4-(6-hydroxypyridin-3-yl)-4-oxobutanoate  (intracellular)

27. MNXR58298_i, EC 1.2.99.2
   H2O + carbon monoxide + an oxidized electron acceptor ⇌ CO(2) + AH2  (intracellular)
   Genes: MetaCyc_GH78_1081_MONOMER or MetaCyc_GH78_2204_MONOMER or MetaCyc_GH78_2206_MONOMER or MetaCyc_GH78_2891_MONOMER

28. MNXR58323_i, EC 1.14.19.-, 1.14.19.6
   2 H2O + linoleate + an oxidized electron acceptor ⇌ AH2 + oleate + dioxygen  (intracellular)
   Genes: MetaCyc_GH78_2835_MONOMER or MetaCyc_GH78_2881_MONOMER

29. MNXR62680_i, EC 1.3.99.-
   AH2 + (2E)-3-[(3aS,4S,5R,7aS)-5-hydroxy-7a-methyl-1-oxo-octahydro-1H-inden-4-yl]prop-2-enoyl-CoA ⇌ 5-hydroxy-3-[(3aS,4S,5R,7aS)-7a-methyl-1,5-dioxo-octahydro-1H-inden-4-yl]propanoyl-CoA + an oxidized electron acceptor  (intracellular)
   Genes: MetaCyc_GH78_1824_MONOMER

30. MNXR22342_i, EC 1.1.1.145
   H(+) + NADPH + 3-[(3aS,4S,7aS)-7a-methyl-1,5-dioxo-octahydro-1H-inden-4-yl]propanoyl-CoA ⇌ 5-hydroxy-3-[(3aS,4S,5R,7aS)-7a-methyl-1,5-dioxo-octahydro-1H-inden-4-yl]propanoyl-CoA + NADP(+)  (intracellular)

31. MNXR24381_i, EC 1.3.1.-
   a (1'-hydroxy-3',5'-dioxo-2'-(3''-oxobutanoyl)cyclohexyl)-3,5-dioxohexanethioate-[PKS-acp] + NADPH ⇌ a (1',5'-dihydroxy-3'-oxo-2'-(3''-oxobutanoyl)cyclohexyl)-3,5-dioxohexanethioate-[PKS-acp] + NADP(+)  (intracellular)
   Genes: MetaCyc_GH78_1795_MONOMER or MetaCyc_GH78_1904_MONOMER or MetaCyc_GH78_2998_MONOMER or MetaCyc_GH78_3249_MONOMER

32. MNXR64079_i, EC 1.1.1.100
   H(+) + a cis,cis-delta17,29-3-oxo-C48:2-[acp] + NADPH ⇌ a cis,cis-delta17,29-3-hydroxyC48:2-[acp] + NADP(+)  (intracellular)
   Genes: MetaCyc_GH78_1218_MONOMER or MetaCyc_GH78_1833_MONOMER

33. MNXR64035_i, EC 1.1.1.100
   H(+) + a cis-delta9-3-oxo-C28:1-[acp] + NADPH ⇌ a cis-delta9-3-hydroxyC28:1-[acp] + NADP(+)  (intracellular)
   Genes: MetaCyc_GH78_1218_MONOMER or MetaCyc_GH78_1833_MONOMER

34. MNXR64021_i, EC 1.1.1.100
   H(+) + a cis-delta11-3-oxo-C30:1-[acp] + NADPH ⇌ a cis-delta11-3-hydroxyC30:1-[acp] + NADP(+)  (intracellular)
   Genes: MetaCyc_GH78_1218_MONOMER or MetaCyc_GH78_1833_MONOMER

35. MNXR23882_i, EC 1.1.1.100
   H(+) + NADPH + a 3-oxo-palmitoyl-[acp] ⇌ an (R)-3-hydroxypalmitoyl-[acp] + NADP(+)  (intracellular)
   Genes: MetaCyc_GH78_1218_MONOMER or MetaCyc_GH78_1833_MONOMER

36. MNXR20008_i, EC 4.2.1.59
   H2O + a trans hexadecenoyl-[acp] ⇌ an (R)-3-hydroxypalmitoyl-[acp]  (intracellular)

37. MNXR64043_i, EC 1.1.1.100
   H(+) + a cis-delta21-3-oxo-C40:1-[acp] + NADPH ⇌ a cis-delta21-3-hydroxyC40:1-[acp] + NADP(+)  (intracellular)
   Genes: MetaCyc_GH78_1218_MONOMER or MetaCyc_GH78_1833_MONOMER

38. MNXR64012_i, EC 1.1.1.100
   H(+) + a cis-delta19-3-oxo-C38:1-[acp] + NADPH ⇌ a cis-delta19-3-hydroxyC38:1-[acp] + NADP(+)  (intracellular)
   Genes: MetaCyc_GH78_1218_MONOMER or MetaCyc_GH78_1833_MONOMER

39. MNXR64031_i, EC 1.1.1.100
   H(+) + a cis,cis-delta13,25-3-oxo-C44:2-[acp] + NADPH ⇌ a cis,cis-delta13,25-3-hydroxyC44:2-[acp] + NADP(+)  (intracellular)
   Genes: MetaCyc_GH78_1218_MONOMER or MetaCyc_GH78_1833_MONOMER

40. MNXR23892_i, EC 1.1.1.100
   H(+) + a 3-oxo-cis-vaccenoyl-[acp] + NADPH ⇌ a (R)-3-hydroxy-cis-vaccenoyl-[acp] + NADP(+)  (intracellular)
   Genes: MetaCyc_GH78_1218_MONOMER or MetaCyc_GH78_1833_MONOMER

41. MNXR23893_i, EC 4.2.1.59
   a (R)-3-hydroxy-cis-vaccenoyl-[acp] ⇌ a cis-vaccen-2-enoyl-[acp] + H2O  (intracellular)

42. MNXR23894_i
   H(+) + a cis-vaccen-2-enoyl-[acp] + NADPH ⇌ a cis-vaccenoyl-[acp] + NADP(+)  (intracellular)

43. MNXR37890_i, EC 3.1.2.14
   H(+) + cis-vaccenate + holo-[acyl-carrier protein] ⇌ a cis-vaccenoyl-[acp] + H2O  (intracellular)

44. MNXR20965_i, EC 1.1.1.100
   H(+) + a 3-oxo-cis-Δ7-tetradecenoyl-[acp] + NADPH ⇌ a 3R-hydroxy cis Δ7-tetradecenoyl-[acp] + NADP(+)  (intracellular)
   Genes: MetaCyc_GH78_1218_MONOMER or MetaCyc_GH78_1833_MONOMER

45. MNXR20966_i, EC 4.2.1.59
   a 3R-hydroxy cis Δ7-tetradecenoyl-[acp] ⇌ a trans-Δ3-cis-Δ7-tetradecenoyl-[acp] + H2O  (intracellular)

46. MNXR20967_i, EC 1.3.1.10
   H(+) + a trans-Δ3-cis-Δ7-tetradecenoyl-[acp] + NADPH ⇌ a cis-Δ7-tetradecenoyl-[acp] + NADP(+)  (intracellular)

47. MNXR37316_i, EC 2.3.1.41
   a 3-oxo-cis-Δ9-hexadecenoyl-[acp] + CO(2) + holo-[acyl-carrier protein] ⇌ a cis-Δ7-tetradecenoyl-[acp] + a malonyl-[acp]  (intracellular)
   Genes: MetaCyc_GH78_2082_MONOMER

48. MNXR64033_i, EC 2.3.1.41
   a cis-delta7-C26:1-[acp] + a malonyl-[acp] ⇌ a cis-delta9-3-oxo-C28:1-[acp] + CO(2) + holo-[acyl-carrier protein]  (intracellular)
   Genes: MetaCyc_GH78_2082_MONOMER

49. acyl-ACP:1-acyl-sn-glycerol-3-phosphate 2-O-acyltransferase (MNXR61131_i), EC 2.3.1.51
   a 1,2-diacylglycerol-3-phosphate + holo-[acyl-carrier protein] ⇌ 1-acyl-sn-glycerol 3-phosphate + acyl-[acyl-carrier protein]  (intracellular)
   Genes: MetaCyc_GH78_2191_MONOMER

50. MNXR63931_i, EC 2.3.1.51
   a 1,2-diacylglycerol-3-phosphate + holo-[acyl-carrier protein] ⇌ 1-acyl-sn-glycerol 3-phosphate + a 2,3,4-saturated fatty acyl-[acp]  (intracellular)

51. acyl-ACP:sn-glycerol-3-phosphate 1-O-acyltransferase (MNXR61130_i), EC 2.3.1.15
   sn-glycerol 3-phosphate(2-) + acyl-[acyl-carrier protein] ⇌ 1-acyl-sn-glycerol 3-phosphate + holo-[acyl-carrier protein]  (intracellular)
   Genes: MetaCyc_GH78_1215_MONOMER

52. MNXR38007_i, EC 2.3.1.51
   1-palmitoyl-sn-glycerol 3-phosphate + a palmitoyl-[acp] ⇌ dipalmitoyl phosphatidate + holo-[acyl-carrier protein]  (intracellular)

53. MNXR37880_i, EC 2.3.1.41
   CO(2) + a 3-oxo-hexanoyl-[acp] + holo-[acyl-carrier protein] ⇌ a butyryl-[acp] + a malonyl-[acp]  (intracellular)
   Genes: MetaCyc_GH78_2082_MONOMER

54. MNXR63792_i, EC 2.3.1.41
   H(+) + a butyryl-[acp] + malonyl-CoA ⇌ CoA + CO(2) + a 3-oxo-hexanoyl-[acp]  (intracellular)
   Genes: MetaCyc_GH78_2082_MONOMER

55. MNXR23864_i, EC 1.1.1.100
   H(+) + NADPH + a 3-oxo-hexanoyl-[acp] ⇌ an (R)-3-hydroxyhexanoyl-[acp] + NADP(+)  (intracellular)
   Genes: MetaCyc_GH78_1218_MONOMER or MetaCyc_GH78_1833_MONOMER

56. MNXR23865_i, EC 4.2.1.59
   H2O + a trans hex-2-enoyl-[acp] ⇌ an (R)-3-hydroxyhexanoyl-[acp]  (intracellular)

57. MNXR64085_i, EC 1.1.1.100
   H(+) + a cis,cis-delta11,29-3-oxo-C48:2-[acp] + NADPH ⇌ a cis,cis-delta11,29-3-hydroxy C48:2-[acp] + NADP(+)  (intracellular)
   Genes: MetaCyc_GH78_1218_MONOMER or MetaCyc_GH78_1833_MONOMER

58. MNXR64074_i, EC 1.1.1.100
   H(+) + a cis,cis-delta21,39-3-oxo-C58:2-[acp] + NADPH ⇌ a cis,cis-delta21,39-3-hydroxyC58:2-[acp] + NADP(+)  (intracellular)
   Genes: MetaCyc_GH78_1218_MONOMER or MetaCyc_GH78_1833_MONOMER

59. MNXR64040_i, EC 1.1.1.100
   H(+) + a cis,cis-delta7,19-3-oxo-C38:2-[acp] + NADPH ⇌ a cis,cis-delta7,19-3-hydroxyC38:2-[acp] + NADP(+)  (intracellular)
   Genes: MetaCyc_GH78_1218_MONOMER or MetaCyc_GH78_1833_MONOMER

60. MNXR61626_i, EC 1.1.1.157
   H(+) + NADPH + acetoacetyl-CoA ⇌ (S)-3-hydroxybutanoyl-CoA(4-) + NADP(+)  (intracellular)
   Genes: MetaCyc_GH78_958_MONOMER or MetaCyc_GH78_3552_MONOMER or MetaCyc_GH78_3805_MONOMER

61. MNXR62429_i, EC 1.1.1.35
   H(+) + NADH(2-) + acetoacetyl-CoA ⇌ (S)-3-hydroxybutanoyl-CoA(4-) + NAD(+)  (intracellular)
   Genes: MetaCyc_GH78_145_MONOMER or MetaCyc_GH78_3804_MONOMER

62. 2-Propyn-1-al:NAD+ oxidoreductase (MNXR15207_i), EC 1.2.1.3
   H2O + prop-2-ynal + NAD(+) ⇌ 2 H(+) + NADH(2-) + propynoate  (intracellular)
   Genes: TPY_1318 or TPY_1860

63. pyruvate:NAD+ 2-oxidoreductase (CoA-acetylating) (MNXR4132_i), EC 1.2.1.-, 1.2.1.51, 1.2.4.1, 1.8.1.4, 2.3.1.12
   CoA + pyruvate + NAD(+) ⇌ NADH(2-) + CO(2) + acetyl-CoA(4-)  (intracellular)
   Genes: TPY_0882 or TPY_0883 or TPY_2620 or TPY_2947 or TPY_3236 or TPY_3237 or TPY_3238 or TPY_3239 or TPY_3790 or MetaCyc_GH78_3230_MONOMER

64. Acetyl-CoA:carbon-dioxide ligase (ADP-forming) (MNXR48676_i), EC 6.4.1.2
   acetyl-CoA(4-) + Carboxybiotin-carboxyl-carrier protein ⇌ malonyl-CoA(5-) + Holo-[carboxylase]  (intracellular)
   Genes: TPY_2613 or TPY_3297

65. biotin-carboxyl-carrier-protein:carbon-dioxide ligase (ADP-forming) (MNXR48675_i), EC 6.3.4.14
   ATP + bicarbonate + Holo-[carboxylase] ⇌ Carboxybiotin-carboxyl-carrier protein + ADP + phosphate  (intracellular)
   Genes: TPY_3297 or TPY_2613

66. Tetrahydrosarcinapterin + Acetyl-CoA <=> 5-Methyl-H4SPT + CoA + CO (R10219_i), EC 2.3.1.-
   5,6,7,8-tetrahydrosarcinapterin + acetyl-CoA(4-) ⇌ 5-methyltetrahydrosarcinapterin(4-) + CoA + carbon monoxide(1+)  (intracellular)
   Genes: TPY_1081 or TPY_1082 or TPY_2010 or TPY_2218 or TPY_2220 or TPY_2900 or TPY_2901 or TPY_3602 or TPY_3604

67. MNXR63950_i, EC 2.3.1.16, 2.3.1.n11
   CoA + 3-oxo-5,6-dehydrosuberyl-CoA ⇌ acetyl-CoA(4-) + 2,3-dehydroadipyl-CoA  (intracellular)
   Genes: MetaCyc_GH78_3803_MONOMER

68. MNXR63951_i, EC 4.2.1.17
   H2O + 2,3-dehydroadipyl-CoA ⇌ 3-hydroxyadipyl-CoA  (intracellular)
   Genes: MetaCyc_GH78_103_MONOMER or MetaCyc_GH78_146_MONOMER or MetaCyc_GH78_147_MONOMER or MetaCyc_GH78_692_MONOMER or MetaCyc_GH78_2547_MONOMER or MetaCyc_GH78_2604_MONOMER or MetaCyc_GH78_3806_MONOMER

69. MNXR55229_i
   3 H(+) + acetyl-CoA(4-) + 3-hydroxyadipyl-CoA ⇌ CoA + 2-[(1R,6S)-1,6-dihydroxycyclohexa-2,4-dien-1-yl]acetyl-coA + 2 H2O  (intracellular)
   Genes: MetaCyc_GH78_103_MONOMER or MetaCyc_GH78_146_MONOMER or MetaCyc_GH78_147_MONOMER or MetaCyc_GH78_692_MONOMER or MetaCyc_GH78_2547_MONOMER or MetaCyc_GH78_3806_MONOMER

70. MNXR24111_i, EC 2.3.1.12
   CoA + a [pyruvate dehydrogenase E2 protein] N6-S-acetyldihydrolipoyl-L-lysine ⇌ a [pyruvate dehydrogenase E2 protein] N6-dihydrolipoyl-L-lysine + acetyl-CoA(4-)  (intracellular)

71. MNXR24110_i, EC 1.8.1.4
   H(+) + NADH(2-) + a [pyruvate dehydrogenase E2 protein] N6-lipoyl-L-lysine ⇌ a [pyruvate dehydrogenase E2 protein] N6-dihydrolipoyl-L-lysine + NAD(+)  (intracellular)
   Genes: MetaCyc_GH78_3795_MONOMER

72. 2-Oxoglutarate dehydrogenase complex (MNXR595_i), EC 1.2.1.52, 1.2.4.2, 1.8.1.4, 2.3.1.61
   CoA + 2-oxoglutarate + NAD(+) ⇌ NADH(2-) + CO(2) + succinyl-CoA(5-)  (intracellular)
   Genes: TPY_1624 or TPY_1625 or TPY_2428 or TPY_2429 or TPY_2620 or TPY_2947 or TPY_3236 or TPY_3790

73. 3-methyl-2-oxobutanoate:[dihydrolipoyllysine-residue (2-methylpropanoyl)transferase] lipoyllysine 2-oxidoreductase (decarboxylating, acceptor-2-methylpropanoylating) (MNXR48459_i), EC 1.2.4.4
   H(+) + 3-methyl-2-oxobutanoate + Enzyme N6-(lipoyl)lysine ⇌ CO(2) + [Dihydrolipoyllysine-residue (2-methylpropanoyl)transferase] S-(2-methylpropanoyl)dihydrolipoyllysine  (intracellular)
   Genes: TPY_3787 or TPY_3788

74. (S)-3-Methyl-2-oxopentanoate:[dihydrolipoyllysine-residue (2-methylpropanoyl)transferase] lipoyllysine 2-oxidoreductase (decarboxylating, acceptor-2-methylpropanoylating) (MNXR48658_i), EC 1.2.4.4
   H(+) + (S)-3-methyl-2-oxovalerate + Enzyme N6-(lipoyl)lysine ⇌ CO(2) + [Dihydrolipoyllysine-residue (2-methylpropanoyl)transferase] S-(2-methylbutanoyl)dihydrolipoyllysine  (intracellular)
   Genes: TPY_3787 or TPY_3788

75. 4-methyl-2-oxopentanoate:[dihydrolipoyllysine-residue (2-methylpropanoyl)transferase] lipoyllysine 2-oxidoreductase (decarboxylating, acceptor-2-methylpropanoylating) (MNXR48460_i), EC 1.2.4.4
   H(+) + 4-methyl-2-oxopentanoate + Enzyme N6-(lipoyl)lysine ⇌ CO(2) + [Dihydrolipoyllysine-residue (2-methylpropanoyl)transferase] S-(3-methylbutanoyl)dihydrolipoyllysine  (intracellular)
   Genes: TPY_3787 or TPY_3788

76. 2-oxoglutarate:[dihydrolipoyllysine-residue succinyltransferase]-lipoyllysine 2-oxidoreductase (decarboxylating, acceptor-succinylating) (MNXR48458_i), EC 1.2.4.2
   2 H(+) + 2-oxoglutarate + Enzyme N6-(lipoyl)lysine ⇌ CO(2) + [Dihydrolipoyllysine-residue succinyltransferase] S-succinyldihydrolipoyllysine  (intracellular)
   Genes: TPY_1624 or TPY_1625 or TPY_2428 or TPY_2429 or TPY_2620 or TPY_2947 or TPY_3236 or TPY_3790

77. R09094 (MNXR55423_i)
   H(+) + formate ⇌ CO(2) + H2  (intracellular)
   Genes: TPY_3056 or TPY_3560 or MetaCyc_GH78_600_MONOMER or MetaCyc_GH78_3754_MONOMER

78. RXN-13158.c (MNXR5662_i), EC 1.1.1.85
   NAD(+) + (2R,3S)-3-isopropylmalate(2-) ⇌ NADH(2-) + CO(2) + 4-methyl-2-oxopentanoate  (intracellular)
   Genes: TPY_0676 or MetaCyc_GH78_678_MONOMER

79. MNXR24112_i, EC 1.2.4.1
   H(+) + pyruvate + a [pyruvate dehydrogenase E2 protein] N6-lipoyl-L-lysine ⇌ CO(2) + a [pyruvate dehydrogenase E2 protein] N6-S-acetyldihydrolipoyl-L-lysine  (intracellular)
   Genes: MetaCyc_GH78_3233_MONOMER

80. MNXR62612_i
   Thiamine diphosphate + a [pyruvate dehydrogenase E2 protein] N6-S-acetyldihydrolipoyl-L-lysine ⇌ a [pyruvate dehydrogenase E2 protein] N6-lipoyl-L-lysine + 2-Hydroxyethyl-ThPP  (intracellular)
   Genes: MetaCyc_GH78_3233_MONOMER

81. MNXR61836_i, EC 2.3.1.37
   H(+) + glycine + succinyl-CoA ⇌ CoA + CO(2) + 5-aminolevulinate  (intracellular)
   Genes: MetaCyc_GH78_2100_MONOMER

82. MNXR63795_i, EC 2.3.1.41
   H(+) + a decanoyl-[acp] + malonyl-CoA ⇌ CoA + CO(2) + a 3-oxo-dodecanoyl-[acp]  (intracellular)
   Genes: MetaCyc_GH78_2082_MONOMER

83. MNXR37883_i, EC 2.3.1.41
   CO(2) + a 3-oxo-dodecanoyl-[acp] + holo-[acyl-carrier protein] ⇌ a decanoyl-[acp] + a malonyl-[acp]  (intracellular)
   Genes: MetaCyc_GH78_2082_MONOMER

84. MNXR23951_i, EC 1.3.1.9
   H(+) + NADH(2-) + a trans-Δ2-decenoyl-[acp] ⇌ a decanoyl-[acp] + NAD(+)  (intracellular)

85. RXN66-478
   phytol + NAD(+) ⇌ phytenal: C20H38O + NADH(2-) + H(+)  (intracellular)

86. MNXR22324_i, EC 1.1.1.35
   H(+) + NADH(2-) + 3,22-dioxochol-4-en-24-oyl-CoA ⇌ NAD(+) + 22-hydroxy-3-oxochol-4-en-24-oyl-CoA  (intracellular)
   Genes: MetaCyc_GH78_145_MONOMER or MetaCyc_GH78_958_MONOMER or MetaCyc_GH78_3552_MONOMER or MetaCyc_GH78_3804_MONOMER or MetaCyc_GH78_3805_MONOMER

87. MNXR21331_i, EC 1.1.1.35
   H(+) + NADH(2-) + 4-hydroxybenzoyl-acetyl-CoA ⇌ 3-(4-hydroxyphenyl)-3-hydroxy-propionyl-CoA + NAD(+)  (intracellular)
   Genes: MetaCyc_GH78_145_MONOMER or MetaCyc_GH78_958_MONOMER or MetaCyc_GH78_3552_MONOMER or MetaCyc_GH78_3804_MONOMER or MetaCyc_GH78_3805_MONOMER

88. MNXR21330_i, EC 4.2.1.17
   H2O + 4-coumaroyl-CoA ⇌ 3-(4-hydroxyphenyl)-3-hydroxy-propionyl-CoA  (intracellular)
   Genes: MetaCyc_GH78_103_MONOMER or MetaCyc_GH78_146_MONOMER or MetaCyc_GH78_147_MONOMER or MetaCyc_GH78_692_MONOMER or MetaCyc_GH78_2547_MONOMER or MetaCyc_GH78_2604_MONOMER or MetaCyc_GH78_3806_MONOMER

89. MNXR62629_i, EC 1.1.1.35
   H(+) + NADH(2-) + 3-oxohexanoyl-CoA ⇌ (S)-3-hydroxyhexanoyl-CoA + NAD(+)  (intracellular)
   Genes: MetaCyc_GH78_145_MONOMER or MetaCyc_GH78_958_MONOMER or MetaCyc_GH78_3552_MONOMER or MetaCyc_GH78_3804_MONOMER or MetaCyc_GH78_3805_MONOMER

90. MNXR62610_i, EC 1.1.1.35
   H(+) + NADH(2-) + 3-oxodecanoyl-CoA ⇌ (S)-3-hydroxydecanoyl-CoA + NAD(+)  (intracellular)
   Genes: MetaCyc_GH78_145_MONOMER or MetaCyc_GH78_958_MONOMER or MetaCyc_GH78_3552_MONOMER or MetaCyc_GH78_3804_MONOMER or MetaCyc_GH78_3805_MONOMER

91. MNXR22345_i, EC 1.1.1.35
   H(+) + NADH(2-) + 3-[(3aS,4S,5R,7aS)-5-hydroxy-7a-methyl-1-oxo-octahydro-1H-inden-4-yl]-3-oxopropanoyl-CoA ⇌ NAD(+) + 3-[(3aS,4S,5R,7aS)-5-hydroxy-7a-methyl-1-oxo-octahydro-1H-inden-4-yl]-3-hydroxypropanoyl-CoA  (intracellular)
   Genes: MetaCyc_GH78_145_MONOMER or MetaCyc_GH78_958_MONOMER or MetaCyc_GH78_3552_MONOMER or MetaCyc_GH78_3804_MONOMER or MetaCyc_GH78_3805_MONOMER

92. MNXR22344_i, EC 4.2.1.-
   H2O + (2E)-3-[(3aS,4S,5R,7aS)-5-hydroxy-7a-methyl-1-oxo-octahydro-1H-inden-4-yl]prop-2-enoyl-CoA ⇌ 3-[(3aS,4S,5R,7aS)-5-hydroxy-7a-methyl-1-oxo-octahydro-1H-inden-4-yl]-3-hydroxypropanoyl-CoA  (intracellular)

93. MNXR37188_i, EC 1.1.1.57
   H(+) + NADH(2-) + keto-D-fructuronate ⇌ D-mannonate + NAD(+)  (intracellular)
   Genes: MetaCyc_GH78_1969_MONOMER

94. MNXR61444_i, EC 1.1.1.211, 1.1.1.35
   H(+) + NADH(2-) + 3-oxo-fatty acyl-CoA(4-) ⇌ a (3S)-3-hydroxyacyl-CoA + NAD(+)  (intracellular)
   Genes: MetaCyc_GH78_145_MONOMER or MetaCyc_GH78_958_MONOMER or MetaCyc_GH78_3552_MONOMER or MetaCyc_GH78_3804_MONOMER or MetaCyc_GH78_3805_MONOMER

95. MNXR20333_i, EC 4.2.1.17, 4.2.1.74
   H2O + a trans-2-enoyl-CoA ⇌ a (3S)-3-hydroxyacyl-CoA  (intracellular)
   Genes: MetaCyc_GH78_103_MONOMER or MetaCyc_GH78_146_MONOMER or MetaCyc_GH78_147_MONOMER or MetaCyc_GH78_692_MONOMER or MetaCyc_GH78_2547_MONOMER or MetaCyc_GH78_2604_MONOMER or MetaCyc_GH78_3806_MONOMER

96. MNXR20609_i, EC 5.1.2.3
   a (3R)-3-hydroxyacyl-CoA ⇌ a (3S)-3-hydroxyacyl-CoA  (intracellular)
   Genes: MetaCyc_GH78_145_MONOMER

97. MNXR22320_i, EC 1.1.1.35
   H(+) + NADH(2-) + 3,24-dioxocholest-4-en-26-oyl-CoA ⇌ NAD(+) + 24-hydroxy-3-oxocholest-4-en-26-oyl-CoA  (intracellular)
   Genes: MetaCyc_GH78_145_MONOMER or MetaCyc_GH78_958_MONOMER or MetaCyc_GH78_3552_MONOMER or MetaCyc_GH78_3804_MONOMER or MetaCyc_GH78_3805_MONOMER

98. MNXR5353_i, EC 1.14.13.-
   H2O + benzyl alcohol + NAD(+) ⇌ H(+) + NADH(2-) + dioxygen + toluene  (intracellular)
   Genes: MetaCyc_GH78_3178_MONOMER

99. alkene,NADH:oxygen oxidoreductase (MNXR6795_i), EC 1.14.13.69
   H2O + 1,2-epoxypropane + NAD(+) ⇌ H(+) + NADH(2-) + propene + dioxygen  (intracellular)
   Genes: MetaCyc_GH78_3177_MONOMER

100. alkene,NADH:oxygen oxidoreductase (MNXR16268_i), EC 1.14.13.69
   H2O + (R)-1,2-epoxypropane + NAD(+) ⇌ H(+) + NADH(2-) + propene + dioxygen  (intracellular)
   Genes: MetaCyc_GH78_3177_MONOMER

101. alkene,NADH:oxygen oxidoreductase (MNXR16269_i), EC 1.14.13.69
   H2O + (S)-1,2-epoxypropane + NAD(+) ⇌ H(+) + NADH(2-) + propene + dioxygen  (intracellular)
   Genes: MetaCyc_GH78_3177_MONOMER

102. Secondary_alcohol:NAD+ oxidoreductase (MNXR8926_i), EC 1.1.1.1, 1.1.1.-
   H(+) + NADH(2-) + ketone ⇌ a secondary alcohol + NAD(+)  (intracellular)
   Genes: MetaCyc_GH78_3172_MONOMER

103. MNXR26379_i, EC 1.17.1.4
   2 H(+) + NADH(2-) + urate ⇌ 9H-xanthine + H2O + NAD(+)  (intracellular)
   Genes: MetaCyc_GH78_2004_MONOMER or MetaCyc_GH78_2201_MONOMER or MetaCyc_GH78_3603_MONOMER

104. MNXR22917_i, EC 1.8.1.4
   H(+) + NADH(2-) + a [2-oxoglutarate dehydrogenase E2 protein] N6-lipoyl-L-lysine ⇌ a [2-oxoglutarate dehydrogenase E2 protein] N6-dihydrolipoyl-L-lysine + NAD(+)  (intracellular)
   Genes: MetaCyc_GH78_1623_MONOMER or MetaCyc_GH78_3795_MONOMER

105. MNXR63852_i, EC 2.3.1.61
   H(+) + a [2-oxoglutarate dehydrogenase E2 protein] N6-dihydrolipoyl-L-lysine + succinyl-CoA ⇌ CoA + a [2-oxoglutarate dehydrogenase E2 protein] N6-S-succinyldihydrolipoyl-L-lysine  (intracellular)
   Genes: MetaCyc_GH78_884_MONOMER or MetaCyc_GH78_1623_MONOMER

106. MNXR19607_i, EC 1.2.4.2
   2 H(+) + a [2-oxoglutarate dehydrogenase E2 protein] N6-lipoyl-L-lysine + 2-oxoglutarate ⇌ a [2-oxoglutarate dehydrogenase E2 protein] N6-S-succinyldihydrolipoyl-L-lysine + CO(2)  (intracellular)
   Genes: MetaCyc_GH78_1623_MONOMER or MetaCyc_GH78_2451_MONOMER

107. RXN3O-1803
   a palmitoyl-[acp] + a malonyl-[acp] ⇌ a 3-oxo-stearoyl-[acp] + CO(2) + holo-[acyl-carrier protein]  (intracellular)
   Genes: MetaCyc_GH78_2082_MONOMER

108. MNXR23932_i, EC 1.1.1.100
   H(+) + a 3-oxo-stearoyl-[acp] + NADPH ⇌ a (R)-3-hydroxystearoyl-[acp] + NADP(+)  (intracellular)
   Genes: MetaCyc_GH78_1218_MONOMER or MetaCyc_GH78_1833_MONOMER

109. MNXR23933_i, EC 4.2.1.59
   a trans-octadec-2-enoyl-[acp] + H2O ⇌ a (R)-3-hydroxystearoyl-[acp]  (intracellular)

110. MNXR21510_i, EC 1.1.1.100
   H(+) + a 3-oxo-pimelyl-[acp] methyl ester + NADPH ⇌ a 3R-hydroxypimelyl-[acp] methyl ester + NADP(+)  (intracellular)
   Genes: MetaCyc_GH78_1218_MONOMER or MetaCyc_GH78_1833_MONOMER

111. MNXR64091_i, EC 1.1.1.100
   H(+) + a cis,cis-delta19,31-3-oxo-C50:2-[acp] + NADPH ⇌ a cis,cis-delta19,31-3-hydroxyC50:2-[acp] + NADP(+)  (intracellular)
   Genes: MetaCyc_GH78_1218_MONOMER or MetaCyc_GH78_1833_MONOMER

112. MNXR63284_i, EC 1.1.1.36
   H(+) + NADPH + acetoacetyl-CoA ⇌ (R)-3-hydroxybutanoyl-CoA(4-) + NADP(+)  (intracellular)
   Genes: MetaCyc_GH78_958_MONOMER or MetaCyc_GH78_3552_MONOMER or MetaCyc_GH78_3805_MONOMER

113. MNXR24442_i, EC 1.1.1.100
   NADPH + a 3-oxo-behenoyl-[acp] ⇌ NADP(+) + a (R)-3-hydroxybehenoyl-[acp]  (intracellular)
   Genes: MetaCyc_GH78_1218_MONOMER or MetaCyc_GH78_1833_MONOMER

114. MNXR64024_i, EC 1.1.1.100
   H(+) + a cis,cis-delta5,23-3-oxo-C42:2-[acp] + NADPH ⇌ a cis,cis-delta5,23-3-hydroxyC42:2-[acp] + NADP(+)  (intracellular)
   Genes: MetaCyc_GH78_1218_MONOMER or MetaCyc_GH78_1833_MONOMER

115. MNXR64017_i, EC 1.1.1.100
   H(+) + a cis,cis-delta15,33-3-oxo-C52:2-[acp] + NADPH ⇌ a cis,cis-delta15,33-3-hydroxy C52:2-[acp] + NADP(+)  (intracellular)
   Genes: MetaCyc_GH78_1218_MONOMER or MetaCyc_GH78_1833_MONOMER

116. methane,NADPH:oxygen oxidoreductase (hydroxylating) (MNXR7502_i), EC 1.14.13.25, 1.14.18.3
   H(+) + dioxygen + NADPH + methane ⇌ methanol + H2O + NADP(+)  (intracellular)
   Genes: MetaCyc_GH78_634_MONOMER or MetaCyc_GH78_639_MONOMER or MetaCyc_GH78_643_MONOMER or MetaCyc_GH78_3176_MONOMER or MetaCyc_GH78_3178_MONOMER

117. MNXR21002_i, EC 3.1.1.1
   H(+) + methanol + indole-3-acetate ⇌ methyl indole-3-acetate + H2O  (intracellular)
   Genes: MetaCyc_GH78_738_MONOMER

118. MNXR24752_i, EC 3.1.1.1
   H(+) + methanol + salicylate ⇌ methyl salicylate + H2O  (intracellular)
   Genes: MetaCyc_GH78_738_MONOMER

119. MNXR62209_i, EC 3.1.1.1
   H2O + methyl (-)-jasmonate ⇌ H(+) + methanol + jasmonate  (intracellular)
   Genes: MetaCyc_GH78_738_MONOMER

120. MNXR62022_i, EC 3.1.1.61
   methanol + peptidyl-glutamate ⇌ a protein-L-glutamate--O5-methyl-ester + H2O  (intracellular)
   Genes: MetaCyc_GH78_2469_MONOMER

121. MNXR61903_i, EC 2.1.1.80
   S-adenosyl-L-methionine + peptidyl-glutamate ⇌ a protein-L-glutamate--O5-methyl-ester + S-adenosyl-L-homocysteine  (intracellular)
   Genes: MetaCyc_GH78_2468_MONOMER

122. MNXR710_i, EC 2.1.1.163
   H(+) + S-adenosyl-L-homocysteine + menaquinol-8 ⇌ S-adenosyl-L-methionine + 2-demethylmenaquinol-8  (intracellular)
   Genes: MetaCyc_GH78_591_MONOMER or MetaCyc_GH78_1309_MONOMER

123. MNXR19339_i, EC 2.1.1.100
   S-adenosyl-L-homocysteine + a protein c-terminal s-farnesyl-l-cysteine methyl ester ⇌ S-adenosyl-L-methionine + a protein c-terminal S-farnesyl-L-cysteine  (intracellular)
   Genes: MetaCyc_GH78_2088_MONOMER

124. MNXR49698_i, EC 2.1.1.-
   S-adenosyl-L-homocysteine + a methylated methyl acceptor ⇌ S-adenosyl-L-methionine + a demethylated methyl acceptor  (intracellular)

125. MNXR57541_i, EC 2.1.1.221
   H(+) + S-adenosyl-L-homocysteine + N1-methylguanine9 in tRNA ⇌ guanine9 in tRNA + S-adenosyl-L-methionine  (intracellular)
   Genes: MetaCyc_GH78_1234_MONOMER

126. MNXR57540_i, EC 2.1.1.228
   H(+) + S-adenosyl-L-homocysteine + N1-methylguanine37 in tRNA ⇌ guanine37 in tRNA + S-adenosyl-L-methionine  (intracellular)
   Genes: MetaCyc_GH78_1234_MONOMER

127. MNXR57577_i, EC 4.1.99.17
   3 H(+) + 5'-deoxyadenosine + formate + L-methionine zwitterion + 4-amino-2-methyl-5-phosphonatomethylpyrimidine(2-) + carbon monoxide ⇌ S-adenosyl-L-methionine + 5-amino-1-(5-phosphonato-D-ribosyl)imidazol-3-ium  (intracellular)
   Genes: MetaCyc_GH78_3624_MONOMER

128. MNXR24120_i, EC 2.4.99.17
   2 H(+) + an epoxyqueuosine34 in tRNA + adenine + L-methionine zwitterion ⇌ a 7-aminomethyl-7-deazaguanosine34 in tRNA + S-adenosyl-L-methionine  (intracellular)
   Genes: MetaCyc_GH78_1175_MONOMER

129. MNXR63854_i, EC 2.4.2.29
   7-ammoniomethyl-7-deazaguanine + a guanine34 in tRNA ⇌ a 7-aminomethyl-7-deazaguanosine34 in tRNA + guanine  (intracellular)

130. MNXR24172_i, EC 3.2.2.1
   H2O + guanosine ⇌ aldehydo-D-ribose + guanine  (intracellular)

131. MNXR62118_i, EC 2.7.1.15
   H(+) + ADP + D-ribose 5-phosphate ⇌ aldehydo-D-ribose + ATP  (intracellular)
   Genes: MetaCyc_GH78_834_MONOMER or MetaCyc_GH78_3649_MONOMER